Path2Models BMID000000142095: Tetracycline biosynthesis
Organism: Lactobacillus helveticus R0052
1 reaction and 4 genes.
The model assigns no subsystems; reactions are grouped by the KEGG pathway of their KEGG reaction, so a group may be only a fragment of its pathway. Arrows are two-way because the pipeline did not curate directions.

- H(+) + malonyl-CoA(5-) + ADP + phosphate <=> acetyl-CoA(4-) + ATP + bicarbonate in the intracellular. Acetyl-CoA:carbon-dioxide ligase (ADP-forming) (EC 6.4.1.2), encoded by R0052_10985 or R0052_10990 or R0052_10995 or R0052_11005.

Genes: R0052_10985, R0052_10990, R0052_10995, R0052_11005